SLIME reaction in Saccharomyces cerevisiae S288C (part 1 of 2)
Subsystem of The Consensus Genome-Scale Metabolic Model of Yeast (hongzhonglu/digital_cell_course), a genome-scale metabolic model of Saccharomyces cerevisiae S288C. It holds 188 reactions.

1. inositol-P-ceramide B' (C24) [Golgi] SLIME rxn
   inositol-P-ceramide B' (C24) [Golgi] -> 0.910264 inositol-P-ceramide backbone [Golgi] + 0.284483 C18:0 chain [cytoplasm] + 0.368644 C24:0 chain [cytoplasm]
   Note: pseudo-reaction part of the SLIMEr formalism (PR #112); units in mg/gDWh

2. lipid chain pseudoreaction
   0.00808584 C16:0 chain + 0.0237302 C16:1 chain + 0.00226632 C18:0 chain + 0.00870664 C18:1 chain -> lipid chain  (cytoplasm)
   Note: pseudo-reaction part of the SLIMEr formalism (PR #112); units in mg/gDWh

3. inositol-P-ceramide B' (C26) [Golgi] SLIME rxn
   inositol-P-ceramide B' (C26) [Golgi] -> 0.938317 inositol-P-ceramide backbone [Golgi] + 0.284483 C18:0 chain [cytoplasm] + 0.396698 C26:0 chain [cytoplasm]
   Note: pseudo-reaction part of the SLIMEr formalism (PR #112); units in mg/gDWh

4. inositol-P-ceramide C (C24) [Golgi] SLIME rxn
   inositol-P-ceramide C (C24) [Golgi] -> 0.926263 inositol-P-ceramide backbone [Golgi] + 0.284483 C18:0 chain [cytoplasm] + 0.368644 C24:0 chain [cytoplasm]
   Note: pseudo-reaction part of the SLIMEr formalism (PR #112); units in mg/gDWh

5. inositol-P-ceramide C (C26) [Golgi] SLIME rxn
   inositol-P-ceramide C (C26) [Golgi] -> 0.954317 inositol-P-ceramide backbone [Golgi] + 0.284483 C18:0 chain [cytoplasm] + 0.396698 C26:0 chain [cytoplasm]
   Note: pseudo-reaction part of the SLIMEr formalism (PR #112); units in mg/gDWh

6. inositol-P-ceramide A (C24) [Golgi] SLIME rxn
   inositol-P-ceramide A (C24) [Golgi] -> 0.894264 inositol-P-ceramide backbone [Golgi] + 0.284483 C18:0 chain [cytoplasm] + 0.368644 C24:0 chain [cytoplasm]
   Note: pseudo-reaction part of the SLIMEr formalism (PR #112); units in mg/gDWh

7. inositol-P-ceramide A (C26) [Golgi] SLIME rxn
   inositol-P-ceramide A (C26) [Golgi] -> 0.922318 inositol-P-ceramide backbone [Golgi] + 0.284483 C18:0 chain [cytoplasm] + 0.396698 C26:0 chain [cytoplasm]
   Note: pseudo-reaction part of the SLIMEr formalism (PR #112); units in mg/gDWh

8. inositol-P-ceramide B (C24) [Golgi] SLIME rxn
   inositol-P-ceramide B (C24) [Golgi] -> 0.910264 inositol-P-ceramide backbone [Golgi] + 0.284483 C18:0 chain [cytoplasm] + 0.368644 C24:0 chain [cytoplasm]
   Note: pseudo-reaction part of the SLIMEr formalism (PR #112); units in mg/gDWh

9. inositol-P-ceramide B (C26) [Golgi] SLIME rxn
   inositol-P-ceramide B (C26) [Golgi] -> 0.938317 inositol-P-ceramide backbone [Golgi] + 0.284483 C18:0 chain [cytoplasm] + 0.396698 C26:0 chain [cytoplasm]
   Note: pseudo-reaction part of the SLIMEr formalism (PR #112); units in mg/gDWh

10. inositol-P-ceramide D (C24) [Golgi] SLIME rxn
   inositol-P-ceramide D (C24) [Golgi] -> 0.942262 inositol-P-ceramide backbone [Golgi] + 0.284483 C18:0 chain [cytoplasm] + 0.368644 C24:0 chain [cytoplasm]
   Note: pseudo-reaction part of the SLIMEr formalism (PR #112); units in mg/gDWh

11. inositol-P-ceramide D (C26) [Golgi] SLIME rxn
   inositol-P-ceramide D (C26) [Golgi] -> 0.970316 inositol-P-ceramide backbone [Golgi] + 0.284483 C18:0 chain [cytoplasm] + 0.396698 C26:0 chain [cytoplasm]
   Note: pseudo-reaction part of the SLIMEr formalism (PR #112); units in mg/gDWh

12. inositol phosphomannosylinositol phosphoceramide A (C24) [Golgi] SLIME rxn
   inositol phosphomannosylinositol phosphoceramide A (C24) [Golgi] -> 1.29853 inositol phosphomannosylinositol phosphoceramide backbone [Golgi] + 0.284483 C18:0 chain [cytoplasm] + 0.368644 C24:0 chain [cytoplasm]
   Note: pseudo-reaction part of the SLIMEr formalism (PR #112); units in mg/gDWh

13. inositol phosphomannosylinositol phosphoceramide A (C26) [Golgi] SLIME rxn
   inositol phosphomannosylinositol phosphoceramide A (C26) [Golgi] -> 1.32658 inositol phosphomannosylinositol phosphoceramide backbone [Golgi] + 0.284483 C18:0 chain [cytoplasm] + 0.396698 C26:0 chain [cytoplasm]
   Note: pseudo-reaction part of the SLIMEr formalism (PR #112); units in mg/gDWh

14. inositol phosphomannosylinositol phosphoceramide B' (C24) [Golgi] SLIME rxn
   inositol phosphomannosylinositol phosphoceramide B' (C24) [Golgi] -> 1.31453 inositol phosphomannosylinositol phosphoceramide backbone [Golgi] + 0.284483 C18:0 chain [cytoplasm] + 0.368644 C24:0 chain [cytoplasm]
   Note: pseudo-reaction part of the SLIMEr formalism (PR #112); units in mg/gDWh

15. inositol phosphomannosylinositol phosphoceramide B' (C26) [Golgi] SLIME rxn
   inositol phosphomannosylinositol phosphoceramide B' (C26) [Golgi] -> 1.34258 inositol phosphomannosylinositol phosphoceramide backbone [Golgi] + 0.284483 C18:0 chain [cytoplasm] + 0.396698 C26:0 chain [cytoplasm]
   Note: pseudo-reaction part of the SLIMEr formalism (PR #112); units in mg/gDWh

16. inositol phosphomannosylinositol phosphoceramide B (C24) [Golgi] SLIME rxn
   inositol phosphomannosylinositol phosphoceramide B (C24) [Golgi] -> 1.31453 inositol phosphomannosylinositol phosphoceramide backbone [Golgi] + 0.284483 C18:0 chain [cytoplasm] + 0.368644 C24:0 chain [cytoplasm]
   Note: pseudo-reaction part of the SLIMEr formalism (PR #112); units in mg/gDWh

17. inositol phosphomannosylinositol phosphoceramide B (C26) [Golgi] SLIME rxn
   inositol phosphomannosylinositol phosphoceramide B (C26) [Golgi] -> 1.34258 inositol phosphomannosylinositol phosphoceramide backbone [Golgi] + 0.284483 C18:0 chain [cytoplasm] + 0.396698 C26:0 chain [cytoplasm]
   Note: pseudo-reaction part of the SLIMEr formalism (PR #112); units in mg/gDWh

18. inositol phosphomannosylinositol phosphoceramide C (C24) [Golgi] SLIME rxn
   inositol phosphomannosylinositol phosphoceramide C (C24) [Golgi] -> 1.33053 inositol phosphomannosylinositol phosphoceramide backbone [Golgi] + 0.284483 C18:0 chain [cytoplasm] + 0.368644 C24:0 chain [cytoplasm]
   Note: pseudo-reaction part of the SLIMEr formalism (PR #112); units in mg/gDWh

19. inositol phosphomannosylinositol phosphoceramide C (C26) [Golgi] SLIME rxn
   inositol phosphomannosylinositol phosphoceramide C (C26) [Golgi] -> 1.35858 inositol phosphomannosylinositol phosphoceramide backbone [Golgi] + 0.284483 C18:0 chain [cytoplasm] + 0.396698 C26:0 chain [cytoplasm]
   Note: pseudo-reaction part of the SLIMEr formalism (PR #112); units in mg/gDWh

20. inositol phosphomannosylinositol phosphoceramide D (C24) [Golgi] SLIME rxn
   inositol phosphomannosylinositol phosphoceramide D (C24) [Golgi] -> 1.34653 inositol phosphomannosylinositol phosphoceramide backbone [Golgi] + 0.284483 C18:0 chain [cytoplasm] + 0.368644 C24:0 chain [cytoplasm]
   Note: pseudo-reaction part of the SLIMEr formalism (PR #112); units in mg/gDWh

21. inositol phosphomannosylinositol phosphoceramide D (C26) [Golgi] SLIME rxn
   inositol phosphomannosylinositol phosphoceramide D (C26) [Golgi] -> 1.37458 inositol phosphomannosylinositol phosphoceramide backbone [Golgi] + 0.284483 C18:0 chain [cytoplasm] + 0.396698 C26:0 chain [cytoplasm]
   Note: pseudo-reaction part of the SLIMEr formalism (PR #112); units in mg/gDWh

22. mannosylinositol phosphorylceramide B' (C24) [Golgi] SLIME rxn
   mannosylinositol phosphorylceramide B' (C24) [Golgi] -> 1.07241 mannosylinositol phosphorylceramide backbone [Golgi] + 0.284483 C18:0 chain [cytoplasm] + 0.368644 C24:0 chain [cytoplasm]
   Note: pseudo-reaction part of the SLIMEr formalism (PR #112); units in mg/gDWh

23. mannosylinositol phosphorylceramide B' (C26) [Golgi] SLIME rxn
   mannosylinositol phosphorylceramide B' (C26) [Golgi] -> 1.10046 mannosylinositol phosphorylceramide backbone [Golgi] + 0.284483 C18:0 chain [cytoplasm] + 0.396698 C26:0 chain [cytoplasm]
   Note: pseudo-reaction part of the SLIMEr formalism (PR #112); units in mg/gDWh

24. mannosylinositol phosphorylceramide C (C24) [Golgi] SLIME rxn
   mannosylinositol phosphorylceramide C (C24) [Golgi] -> 1.08841 mannosylinositol phosphorylceramide backbone [Golgi] + 0.284483 C18:0 chain [cytoplasm] + 0.368644 C24:0 chain [cytoplasm]
   Note: pseudo-reaction part of the SLIMEr formalism (PR #112); units in mg/gDWh

25. mannosylinositol phosphorylceramide C (C26) [Golgi] SLIME rxn
   mannosylinositol phosphorylceramide C (C26) [Golgi] -> 1.11646 mannosylinositol phosphorylceramide backbone [Golgi] + 0.284483 C18:0 chain [cytoplasm] + 0.396698 C26:0 chain [cytoplasm]
   Note: pseudo-reaction part of the SLIMEr formalism (PR #112); units in mg/gDWh

26. mannosylinositol phosphorylceramide A (C24) [Golgi] SLIME rxn
   mannosylinositol phosphorylceramide A (C24) [Golgi] -> 1.05641 mannosylinositol phosphorylceramide backbone [Golgi] + 0.284483 C18:0 chain [cytoplasm] + 0.368644 C24:0 chain [cytoplasm]
   Note: pseudo-reaction part of the SLIMEr formalism (PR #112); units in mg/gDWh

27. mannosylinositol phosphorylceramide A (C26) [Golgi] SLIME rxn
   mannosylinositol phosphorylceramide A (C26) [Golgi] -> 1.08446 mannosylinositol phosphorylceramide backbone [Golgi] + 0.284483 C18:0 chain [cytoplasm] + 0.396698 C26:0 chain [cytoplasm]
   Note: pseudo-reaction part of the SLIMEr formalism (PR #112); units in mg/gDWh

28. mannosylinositol phosphorylceramide B (C24) [Golgi] SLIME rxn
   mannosylinositol phosphorylceramide B (C24) [Golgi] -> 1.07241 mannosylinositol phosphorylceramide backbone [Golgi] + 0.284483 C18:0 chain [cytoplasm] + 0.368644 C24:0 chain [cytoplasm]
   Note: pseudo-reaction part of the SLIMEr formalism (PR #112); units in mg/gDWh

29. mannosylinositol phosphorylceramide B (C26) [Golgi] SLIME rxn
   mannosylinositol phosphorylceramide B (C26) [Golgi] -> 1.10046 mannosylinositol phosphorylceramide backbone [Golgi] + 0.284483 C18:0 chain [cytoplasm] + 0.396698 C26:0 chain [cytoplasm]
   Note: pseudo-reaction part of the SLIMEr formalism (PR #112); units in mg/gDWh

30. mannosylinositol phosphorylceramide D (C24) [Golgi] SLIME rxn
   mannosylinositol phosphorylceramide D (C24) [Golgi] -> 1.1044 mannosylinositol phosphorylceramide backbone [Golgi] + 0.284483 C18:0 chain [cytoplasm] + 0.368644 C24:0 chain [cytoplasm]
   Note: pseudo-reaction part of the SLIMEr formalism (PR #112); units in mg/gDWh

31. mannosylinositol phosphorylceramide D (C26) [Golgi] SLIME rxn
   mannosylinositol phosphorylceramide D (C26) [Golgi] -> 1.13246 mannosylinositol phosphorylceramide backbone [Golgi] + 0.284483 C18:0 chain [cytoplasm] + 0.396698 C26:0 chain [cytoplasm]
   Note: pseudo-reaction part of the SLIMEr formalism (PR #112); units in mg/gDWh

32. 1-phosphatidyl-1D-myo-inositol (1-16:0, 2-16:1) [cytoplasm] SLIME rxn
   1-phosphatidyl-1D-myo-inositol (1-16:0, 2-16:1) -> 0.809028 1-phosphatidyl-1D-myo-inositol backbone + 0.256429 C16:0 chain + 0.254413 C16:1 chain  (cytoplasm)
   Note: pseudo-reaction part of the SLIMEr formalism (PR #112); units in mg/gDWh

33. lipid backbone pseudoreaction
   0.0069103 1-phosphatidyl-1D-myo-inositol backbone + 0.0265829 ergosterol + 0.0068058 ergosterol ester backbone + 0.0014801 fatty acid backbone + 0.0059508 phosphatidyl-L-serine backbone + 0.025783 phosphatidylcholine backbone + 0.0069293 phosphatidylethanolamine backbone + 0.0068571 triglyceride backbone -> lipid backbone  (cytoplasm)
   Note: pseudo-reaction part of the SLIMEr formalism (PR #112); units in mg/gDWh

34. 1-phosphatidyl-1D-myo-inositol (1-16:1, 2-16:1) [cytoplasm] SLIME rxn
   1-phosphatidyl-1D-myo-inositol (1-16:1, 2-16:1) -> 0.807012 1-phosphatidyl-1D-myo-inositol backbone + 0.508826 C16:1 chain  (cytoplasm)
   Note: pseudo-reaction part of the SLIMEr formalism (PR #112); units in mg/gDWh

35. 1-phosphatidyl-1D-myo-inositol (1-18:0, 2-16:1) [cytoplasm] SLIME rxn
   1-phosphatidyl-1D-myo-inositol (1-18:0, 2-16:1) -> 0.837082 1-phosphatidyl-1D-myo-inositol backbone + 0.254413 C16:1 chain + 0.284483 C18:0 chain  (cytoplasm)
   Note: pseudo-reaction part of the SLIMEr formalism (PR #112); units in mg/gDWh

36. 1-phosphatidyl-1D-myo-inositol (1-18:1, 2-16:1) [cytoplasm] SLIME rxn
   1-phosphatidyl-1D-myo-inositol (1-18:1, 2-16:1) -> 0.835066 1-phosphatidyl-1D-myo-inositol backbone + 0.254413 C16:1 chain + 0.282467 C18:1 chain  (cytoplasm)
   Note: pseudo-reaction part of the SLIMEr formalism (PR #112); units in mg/gDWh

37. 1-phosphatidyl-1D-myo-inositol (1-16:0, 2-18:1) [cytoplasm] SLIME rxn
   1-phosphatidyl-1D-myo-inositol (1-16:0, 2-18:1) -> 0.837082 1-phosphatidyl-1D-myo-inositol backbone + 0.256429 C16:0 chain + 0.282467 C18:1 chain  (cytoplasm)
   Note: pseudo-reaction part of the SLIMEr formalism (PR #112); units in mg/gDWh

38. 1-phosphatidyl-1D-myo-inositol (1-16:1, 2-18:1) [cytoplasm] SLIME rxn
   1-phosphatidyl-1D-myo-inositol (1-16:1, 2-18:1) -> 0.835066 1-phosphatidyl-1D-myo-inositol backbone + 0.254413 C16:1 chain + 0.282467 C18:1 chain  (cytoplasm)
   Note: pseudo-reaction part of the SLIMEr formalism (PR #112); units in mg/gDWh

39. 1-phosphatidyl-1D-myo-inositol (1-18:0, 2-18:1) [cytoplasm] SLIME rxn
   1-phosphatidyl-1D-myo-inositol (1-18:0, 2-18:1) -> 0.865136 1-phosphatidyl-1D-myo-inositol backbone + 0.284483 C18:0 chain + 0.282467 C18:1 chain  (cytoplasm)
   Note: pseudo-reaction part of the SLIMEr formalism (PR #112); units in mg/gDWh

40. 1-phosphatidyl-1D-myo-inositol (1-18:1, 2-18:1) [cytoplasm] SLIME rxn
   1-phosphatidyl-1D-myo-inositol (1-18:1, 2-18:1) -> 0.86312 1-phosphatidyl-1D-myo-inositol backbone + 0.564934 C18:1 chain  (cytoplasm)
   Note: pseudo-reaction part of the SLIMEr formalism (PR #112); units in mg/gDWh

41. ergosteryl palmitoleate [endoplasmic reticulum membrane] SLIME rxn
   ergosteryl palmitoleate [endoplasmic reticulum membrane] -> 0.633054 ergosterol ester backbone [endoplasmic reticulum membrane] + 0.254413 C16:1 chain [cytoplasm]
   Note: pseudo-reaction part of the SLIMEr formalism (PR #112); units in mg/gDWh

42. ergosteryl oleate [endoplasmic reticulum membrane] SLIME rxn
   ergosteryl oleate [endoplasmic reticulum membrane] -> 0.661108 ergosterol ester backbone [endoplasmic reticulum membrane] + 0.282467 C18:1 chain [cytoplasm]
   Note: pseudo-reaction part of the SLIMEr formalism (PR #112); units in mg/gDWh

43. palmitate [cytoplasm] SLIME rxn
   palmitate -> 0.255421 fatty acid backbone + 0.256429 C16:0 chain  (cytoplasm)
   Note: pseudo-reaction part of the SLIMEr formalism (PR #112); units in mg/gDWh

44. palmitoleate [cytoplasm] SLIME rxn
   palmitoleate -> 0.253405 fatty acid backbone + 0.254413 C16:1 chain  (cytoplasm)
   Note: pseudo-reaction part of the SLIMEr formalism (PR #112); units in mg/gDWh

45. stearate [cytoplasm] SLIME rxn
   stearate -> 0.283475 fatty acid backbone + 0.284483 C18:0 chain  (cytoplasm)
   Note: pseudo-reaction part of the SLIMEr formalism (PR #112); units in mg/gDWh

46. oleate [cytoplasm] SLIME rxn
   oleate -> 0.281459 fatty acid backbone + 0.282467 C18:1 chain  (cytoplasm)
   Note: pseudo-reaction part of the SLIMEr formalism (PR #112); units in mg/gDWh

47. phosphatidyl-L-serine (1-16:0, 2-16:1) [endoplasmic reticulum membrane] SLIME rxn
   phosphatidyl-L-serine (1-16:0, 2-16:1) [endoplasmic reticulum membrane] -> 0.733964 phosphatidyl-L-serine backbone [endoplasmic reticulum membrane] + 0.256429 C16:0 chain [cytoplasm] + 0.254413 C16:1 chain [cytoplasm]
   Note: pseudo-reaction part of the SLIMEr formalism (PR #112); units in mg/gDWh

48. phosphatidyl-L-serine (1-16:1, 2-16:1) [endoplasmic reticulum membrane] SLIME rxn
   phosphatidyl-L-serine (1-16:1, 2-16:1) [endoplasmic reticulum membrane] -> 0.731948 phosphatidyl-L-serine backbone [endoplasmic reticulum membrane] + 0.508826 C16:1 chain [cytoplasm]
   Note: pseudo-reaction part of the SLIMEr formalism (PR #112); units in mg/gDWh

49. phosphatidyl-L-serine (1-18:0, 2-16:1) [endoplasmic reticulum membrane] SLIME rxn
   phosphatidyl-L-serine (1-18:0, 2-16:1) [endoplasmic reticulum membrane] -> 0.762018 phosphatidyl-L-serine backbone [endoplasmic reticulum membrane] + 0.254413 C16:1 chain [cytoplasm] + 0.284483 C18:0 chain [cytoplasm]
   Note: pseudo-reaction part of the SLIMEr formalism (PR #112); units in mg/gDWh

50. phosphatidyl-L-serine (1-18:1, 2-16:1) [endoplasmic reticulum membrane] SLIME rxn
   phosphatidyl-L-serine (1-18:1, 2-16:1) [endoplasmic reticulum membrane] -> 0.760002 phosphatidyl-L-serine backbone [endoplasmic reticulum membrane] + 0.254413 C16:1 chain [cytoplasm] + 0.282467 C18:1 chain [cytoplasm]
   Note: pseudo-reaction part of the SLIMEr formalism (PR #112); units in mg/gDWh

51. phosphatidyl-L-serine (1-16:0, 2-18:1) [endoplasmic reticulum membrane] SLIME rxn
   phosphatidyl-L-serine (1-16:0, 2-18:1) [endoplasmic reticulum membrane] -> 0.762018 phosphatidyl-L-serine backbone [endoplasmic reticulum membrane] + 0.256429 C16:0 chain [cytoplasm] + 0.282467 C18:1 chain [cytoplasm]
   Note: pseudo-reaction part of the SLIMEr formalism (PR #112); units in mg/gDWh

52. phosphatidyl-L-serine (1-16:1, 2-18:1) [endoplasmic reticulum membrane] SLIME rxn
   phosphatidyl-L-serine (1-16:1, 2-18:1) [endoplasmic reticulum membrane] -> 0.760002 phosphatidyl-L-serine backbone [endoplasmic reticulum membrane] + 0.254413 C16:1 chain [cytoplasm] + 0.282467 C18:1 chain [cytoplasm]
   Note: pseudo-reaction part of the SLIMEr formalism (PR #112); units in mg/gDWh

53. phosphatidyl-L-serine (1-18:0, 2-18:1) [endoplasmic reticulum membrane] SLIME rxn
   phosphatidyl-L-serine (1-18:0, 2-18:1) [endoplasmic reticulum membrane] -> 0.790072 phosphatidyl-L-serine backbone [endoplasmic reticulum membrane] + 0.284483 C18:0 chain [cytoplasm] + 0.282467 C18:1 chain [cytoplasm]
   Note: pseudo-reaction part of the SLIMEr formalism (PR #112); units in mg/gDWh

54. phosphatidyl-L-serine (1-18:1, 2-18:1) [endoplasmic reticulum membrane] SLIME rxn
   phosphatidyl-L-serine (1-18:1, 2-18:1) [endoplasmic reticulum membrane] -> 0.788056 phosphatidyl-L-serine backbone [endoplasmic reticulum membrane] + 0.564934 C18:1 chain [cytoplasm]
   Note: pseudo-reaction part of the SLIMEr formalism (PR #112); units in mg/gDWh

55. phosphatidylcholine (1-16:0, 2-16:1) [endoplasmic reticulum membrane] SLIME rxn
   phosphatidylcholine (1-16:0, 2-16:1) [endoplasmic reticulum membrane] -> 0.732035 phosphatidylcholine backbone [endoplasmic reticulum membrane] + 0.256429 C16:0 chain [cytoplasm] + 0.254413 C16:1 chain [cytoplasm]
   Note: pseudo-reaction part of the SLIMEr formalism (PR #112); units in mg/gDWh

56. phosphatidylcholine (1-16:1, 2-16:1) [endoplasmic reticulum membrane] SLIME rxn
   phosphatidylcholine (1-16:1, 2-16:1) [endoplasmic reticulum membrane] -> 0.730019 phosphatidylcholine backbone [endoplasmic reticulum membrane] + 0.508826 C16:1 chain [cytoplasm]
   Note: pseudo-reaction part of the SLIMEr formalism (PR #112); units in mg/gDWh

57. phosphatidylcholine (1-18:0, 2-16:1) [endoplasmic reticulum membrane] SLIME rxn
   phosphatidylcholine (1-18:0, 2-16:1) [endoplasmic reticulum membrane] -> 0.744089 phosphatidylcholine backbone [endoplasmic reticulum membrane] + 0.254413 C16:1 chain [cytoplasm] + 0.284483 C18:0 chain [cytoplasm]
   Note: pseudo-reaction part of the SLIMEr formalism (PR #112); units in mg/gDWh

58. phosphatidylcholine (1-18:1, 2-16:1) [endoplasmic reticulum membrane] SLIME rxn
   phosphatidylcholine (1-18:1, 2-16:1) [endoplasmic reticulum membrane] -> 0.742074 phosphatidylcholine backbone [endoplasmic reticulum membrane] + 0.254413 C16:1 chain [cytoplasm] + 0.282467 C18:1 chain [cytoplasm]
   Note: pseudo-reaction part of the SLIMEr formalism (PR #112); units in mg/gDWh

59. phosphatidylcholine (1-16:0, 2-18:1) [endoplasmic reticulum membrane] SLIME rxn
   phosphatidylcholine (1-16:0, 2-18:1) [endoplasmic reticulum membrane] -> 0.760089 phosphatidylcholine backbone [endoplasmic reticulum membrane] + 0.256429 C16:0 chain [cytoplasm] + 0.282467 C18:1 chain [cytoplasm]
   Note: pseudo-reaction part of the SLIMEr formalism (PR #112); units in mg/gDWh

60. phosphatidylcholine (1-16:1, 2-18:1) [endoplasmic reticulum membrane] SLIME rxn
   phosphatidylcholine (1-16:1, 2-18:1) [endoplasmic reticulum membrane] -> 0.758073 phosphatidylcholine backbone [endoplasmic reticulum membrane] + 0.254413 C16:1 chain [cytoplasm] + 0.282467 C18:1 chain [cytoplasm]
   Note: pseudo-reaction part of the SLIMEr formalism (PR #112); units in mg/gDWh

61. phosphatidylcholine (1-18:0, 2-18:1) [endoplasmic reticulum membrane] SLIME rxn
   phosphatidylcholine (1-18:0, 2-18:1) [endoplasmic reticulum membrane] -> 0.772143 phosphatidylcholine backbone [endoplasmic reticulum membrane] + 0.284483 C18:0 chain [cytoplasm] + 0.282467 C18:1 chain [cytoplasm]
   Note: pseudo-reaction part of the SLIMEr formalism (PR #112); units in mg/gDWh

62. phosphatidylcholine (1-18:1, 2-18:1) [endoplasmic reticulum membrane] SLIME rxn
   phosphatidylcholine (1-18:1, 2-18:1) [endoplasmic reticulum membrane] -> 0.770127 phosphatidylcholine backbone [endoplasmic reticulum membrane] + 0.564934 C18:1 chain [cytoplasm]
   Note: pseudo-reaction part of the SLIMEr formalism (PR #112); units in mg/gDWh

63. phosphatidylethanolamine (1-16:0, 2-16:1) [endoplasmic reticulum membrane] SLIME rxn
   phosphatidylethanolamine (1-16:0, 2-16:1) [endoplasmic reticulum membrane] -> 0.689954 phosphatidylethanolamine backbone [endoplasmic reticulum membrane] + 0.256429 C16:0 chain [cytoplasm] + 0.254413 C16:1 chain [cytoplasm]
   Note: pseudo-reaction part of the SLIMEr formalism (PR #112); units in mg/gDWh

64. phosphatidylethanolamine (1-16:1, 2-16:1) [endoplasmic reticulum membrane] SLIME rxn
   phosphatidylethanolamine (1-16:1, 2-16:1) [endoplasmic reticulum membrane] -> 0.687939 phosphatidylethanolamine backbone [endoplasmic reticulum membrane] + 0.508826 C16:1 chain [cytoplasm]
   Note: pseudo-reaction part of the SLIMEr formalism (PR #112); units in mg/gDWh

65. phosphatidylethanolamine (1-18:0, 2-16:1) [endoplasmic reticulum membrane] SLIME rxn
   phosphatidylethanolamine (1-18:0, 2-16:1) [endoplasmic reticulum membrane] -> 0.718008 phosphatidylethanolamine backbone [endoplasmic reticulum membrane] + 0.254413 C16:1 chain [cytoplasm] + 0.284483 C18:0 chain [cytoplasm]
   Note: pseudo-reaction part of the SLIMEr formalism (PR #112); units in mg/gDWh

66. phosphatidylethanolamine (1-18:1, 2-16:1) [endoplasmic reticulum membrane] SLIME rxn
   phosphatidylethanolamine (1-18:1, 2-16:1) [endoplasmic reticulum membrane] -> 0.715992 phosphatidylethanolamine backbone [endoplasmic reticulum membrane] + 0.254413 C16:1 chain [cytoplasm] + 0.282467 C18:1 chain [cytoplasm]
   Note: pseudo-reaction part of the SLIMEr formalism (PR #112); units in mg/gDWh

67. phosphatidylethanolamine (1-16:0, 2-18:1) [endoplasmic reticulum membrane] SLIME rxn
   phosphatidylethanolamine (1-16:0, 2-18:1) [endoplasmic reticulum membrane] -> 0.718008 phosphatidylethanolamine backbone [endoplasmic reticulum membrane] + 0.256429 C16:0 chain [cytoplasm] + 0.282467 C18:1 chain [cytoplasm]
   Note: pseudo-reaction part of the SLIMEr formalism (PR #112); units in mg/gDWh

68. phosphatidylethanolamine (1-16:1, 2-18:1) [endoplasmic reticulum membrane] SLIME rxn
   phosphatidylethanolamine (1-16:1, 2-18:1) [endoplasmic reticulum membrane] -> 0.715992 phosphatidylethanolamine backbone [endoplasmic reticulum membrane] + 0.254413 C16:1 chain [cytoplasm] + 0.282467 C18:1 chain [cytoplasm]
   Note: pseudo-reaction part of the SLIMEr formalism (PR #112); units in mg/gDWh

69. phosphatidylethanolamine (1-18:0, 2-18:1) [endoplasmic reticulum membrane] SLIME rxn
   phosphatidylethanolamine (1-18:0, 2-18:1) [endoplasmic reticulum membrane] -> 0.746062 phosphatidylethanolamine backbone [endoplasmic reticulum membrane] + 0.284483 C18:0 chain [cytoplasm] + 0.282467 C18:1 chain [cytoplasm]
   Note: pseudo-reaction part of the SLIMEr formalism (PR #112); units in mg/gDWh

70. phosphatidylethanolamine (1-18:1, 2-18:1) [endoplasmic reticulum membrane] SLIME rxn
   phosphatidylethanolamine (1-18:1, 2-18:1) [endoplasmic reticulum membrane] -> 0.744046 phosphatidylethanolamine backbone [endoplasmic reticulum membrane] + 0.564934 C18:1 chain [cytoplasm]
   Note: pseudo-reaction part of the SLIMEr formalism (PR #112); units in mg/gDWh

71. triglyceride (1-16:0, 2-16:1, 3-16:0) [endoplasmic reticulum membrane] SLIME rxn
   triglyceride (1-16:0, 2-16:1, 3-16:0) [endoplasmic reticulum membrane] -> 0.80532 triglyceride backbone [endoplasmic reticulum membrane] + 0.512858 C16:0 chain [cytoplasm] + 0.254413 C16:1 chain [cytoplasm]
   Note: pseudo-reaction part of the SLIMEr formalism (PR #112); units in mg/gDWh

72. triglyceride (1-16:0, 2-18:1, 3-16:0) [endoplasmic reticulum membrane] SLIME rxn
   triglyceride (1-16:0, 2-18:1, 3-16:0) [endoplasmic reticulum membrane] -> 0.833373 triglyceride backbone [endoplasmic reticulum membrane] + 0.512858 C16:0 chain [cytoplasm] + 0.282467 C18:1 chain [cytoplasm]
   Note: pseudo-reaction part of the SLIMEr formalism (PR #112); units in mg/gDWh

73. triglyceride (1-16:1, 2-16:1, 3-16:0) [endoplasmic reticulum membrane] SLIME rxn
   triglyceride (1-16:1, 2-16:1, 3-16:0) [endoplasmic reticulum membrane] -> 0.803304 triglyceride backbone [endoplasmic reticulum membrane] + 0.256429 C16:0 chain [cytoplasm] + 0.508826 C16:1 chain [cytoplasm]
   Note: pseudo-reaction part of the SLIMEr formalism (PR #112); units in mg/gDWh

74. triglyceride (1-16:1, 2-18:1, 3-16:0) [endoplasmic reticulum membrane] SLIME rxn
   triglyceride (1-16:1, 2-18:1, 3-16:0) [endoplasmic reticulum membrane] -> 0.831358 triglyceride backbone [endoplasmic reticulum membrane] + 0.256429 C16:0 chain [cytoplasm] + 0.254413 C16:1 chain [cytoplasm] + 0.282467 C18:1 chain [cytoplasm]
   Note: pseudo-reaction part of the SLIMEr formalism (PR #112); units in mg/gDWh

75. triglyceride (1-18:0, 2-16:1, 3-16:0) [endoplasmic reticulum membrane] SLIME rxn
   triglyceride (1-18:0, 2-16:1, 3-16:0) [endoplasmic reticulum membrane] -> 0.833373 triglyceride backbone [endoplasmic reticulum membrane] + 0.256429 C16:0 chain [cytoplasm] + 0.254413 C16:1 chain [cytoplasm] + 0.284483 C18:0 chain [cytoplasm]
   Note: pseudo-reaction part of the SLIMEr formalism (PR #112); units in mg/gDWh

76. triglyceride (1-18:0, 2-18:1, 3-16:0) [endoplasmic reticulum membrane] SLIME rxn
   triglyceride (1-18:0, 2-18:1, 3-16:0) [endoplasmic reticulum membrane] -> 0.861427 triglyceride backbone [endoplasmic reticulum membrane] + 0.256429 C16:0 chain [cytoplasm] + 0.284483 C18:0 chain [cytoplasm] + 0.282467 C18:1 chain [cytoplasm]
   Note: pseudo-reaction part of the SLIMEr formalism (PR #112); units in mg/gDWh

77. triglyceride (1-18:1, 2-16:1, 3-16:0) [endoplasmic reticulum membrane] SLIME rxn
   triglyceride (1-18:1, 2-16:1, 3-16:0) [endoplasmic reticulum membrane] -> 0.831358 triglyceride backbone [endoplasmic reticulum membrane] + 0.256429 C16:0 chain [cytoplasm] + 0.254413 C16:1 chain [cytoplasm] + 0.282467 C18:1 chain [cytoplasm]
   Note: pseudo-reaction part of the SLIMEr formalism (PR #112); units in mg/gDWh

78. triglyceride (1-18:1, 2-18:1, 3-16:0) [endoplasmic reticulum membrane] SLIME rxn
   triglyceride (1-18:1, 2-18:1, 3-16:0) [endoplasmic reticulum membrane] -> 0.859411 triglyceride backbone [endoplasmic reticulum membrane] + 0.256429 C16:0 chain [cytoplasm] + 0.564934 C18:1 chain [cytoplasm]
   Note: pseudo-reaction part of the SLIMEr formalism (PR #112); units in mg/gDWh

79. triglyceride (1-16:0, 2-16:1, 3-16:1) [endoplasmic reticulum membrane] SLIME rxn
   triglyceride (1-16:0, 2-16:1, 3-16:1) [endoplasmic reticulum membrane] -> 0.803304 triglyceride backbone [endoplasmic reticulum membrane] + 0.256429 C16:0 chain [cytoplasm] + 0.508826 C16:1 chain [cytoplasm]
   Note: pseudo-reaction part of the SLIMEr formalism (PR #112); units in mg/gDWh

80. triglyceride (1-16:0, 2-18:1, 3-16:1) [endoplasmic reticulum membrane] SLIME rxn
   triglyceride (1-16:0, 2-18:1, 3-16:1) [endoplasmic reticulum membrane] -> 0.831358 triglyceride backbone [endoplasmic reticulum membrane] + 0.256429 C16:0 chain [cytoplasm] + 0.254413 C16:1 chain [cytoplasm] + 0.282467 C18:1 chain [cytoplasm]
   Note: pseudo-reaction part of the SLIMEr formalism (PR #112); units in mg/gDWh

81. triglyceride (1-16:1, 2-16:1, 3-16:1) [endoplasmic reticulum membrane] SLIME rxn
   triglyceride (1-16:1, 2-16:1, 3-16:1) [endoplasmic reticulum membrane] -> 0.801288 triglyceride backbone [endoplasmic reticulum membrane] + 0.763239 C16:1 chain [cytoplasm]
   Note: pseudo-reaction part of the SLIMEr formalism (PR #112); units in mg/gDWh

82. triglyceride (1-16:1, 2-18:1, 3-16:1) [endoplasmic reticulum membrane] SLIME rxn
   triglyceride (1-16:1, 2-18:1, 3-16:1) [endoplasmic reticulum membrane] -> 0.829342 triglyceride backbone [endoplasmic reticulum membrane] + 0.508826 C16:1 chain [cytoplasm] + 0.282467 C18:1 chain [cytoplasm]
   Note: pseudo-reaction part of the SLIMEr formalism (PR #112); units in mg/gDWh

83. triglyceride (1-18:0, 2-16:1, 3-16:1) [endoplasmic reticulum membrane] SLIME rxn
   triglyceride (1-18:0, 2-16:1, 3-16:1) [endoplasmic reticulum membrane] -> 0.831358 triglyceride backbone [endoplasmic reticulum membrane] + 0.508826 C16:1 chain [cytoplasm] + 0.284483 C18:0 chain [cytoplasm]
   Note: pseudo-reaction part of the SLIMEr formalism (PR #112); units in mg/gDWh

84. triglyceride (1-18:0, 2-18:1, 3-16:1) [endoplasmic reticulum membrane] SLIME rxn
   triglyceride (1-18:0, 2-18:1, 3-16:1) [endoplasmic reticulum membrane] -> 0.859411 triglyceride backbone [endoplasmic reticulum membrane] + 0.254413 C16:1 chain [cytoplasm] + 0.284483 C18:0 chain [cytoplasm] + 0.282467 C18:1 chain [cytoplasm]
   Note: pseudo-reaction part of the SLIMEr formalism (PR #112); units in mg/gDWh

85. triglyceride (1-18:1, 2-16:1, 3-16:1) [endoplasmic reticulum membrane] SLIME rxn
   triglyceride (1-18:1, 2-16:1, 3-16:1) [endoplasmic reticulum membrane] -> 0.829342 triglyceride backbone [endoplasmic reticulum membrane] + 0.508826 C16:1 chain [cytoplasm] + 0.282467 C18:1 chain [cytoplasm]
   Note: pseudo-reaction part of the SLIMEr formalism (PR #112); units in mg/gDWh

86. triglyceride (1-18:1, 2-18:1, 3-16:1) [endoplasmic reticulum membrane] SLIME rxn
   triglyceride (1-18:1, 2-18:1, 3-16:1) [endoplasmic reticulum membrane] -> 0.857395 triglyceride backbone [endoplasmic reticulum membrane] + 0.254413 C16:1 chain [cytoplasm] + 0.564934 C18:1 chain [cytoplasm]
   Note: pseudo-reaction part of the SLIMEr formalism (PR #112); units in mg/gDWh

87. triglyceride (1-16:0, 2-16:1, 3-18:0) [endoplasmic reticulum membrane] SLIME rxn
   triglyceride (1-16:0, 2-16:1, 3-18:0) [endoplasmic reticulum membrane] -> 0.833373 triglyceride backbone [endoplasmic reticulum membrane] + 0.256429 C16:0 chain [cytoplasm] + 0.254413 C16:1 chain [cytoplasm] + 0.284483 C18:0 chain [cytoplasm]
   Note: pseudo-reaction part of the SLIMEr formalism (PR #112); units in mg/gDWh

88. triglyceride (1-16:0, 2-18:1, 3-18:0) [endoplasmic reticulum membrane] SLIME rxn
   triglyceride (1-16:0, 2-18:1, 3-18:0) [endoplasmic reticulum membrane] -> 0.861427 triglyceride backbone [endoplasmic reticulum membrane] + 0.256429 C16:0 chain [cytoplasm] + 0.284483 C18:0 chain [cytoplasm] + 0.282467 C18:1 chain [cytoplasm]
   Note: pseudo-reaction part of the SLIMEr formalism (PR #112); units in mg/gDWh

89. triglyceride (1-16:1, 2-16:1, 3-18:0) [endoplasmic reticulum membrane] SLIME rxn
   triglyceride (1-16:1, 2-16:1, 3-18:0) [endoplasmic reticulum membrane] -> 0.831358 triglyceride backbone [endoplasmic reticulum membrane] + 0.508826 C16:1 chain [cytoplasm] + 0.284483 C18:0 chain [cytoplasm]
   Note: pseudo-reaction part of the SLIMEr formalism (PR #112); units in mg/gDWh

90. triglyceride (1-16:1, 2-18:1, 3-18:0) [endoplasmic reticulum membrane] SLIME rxn
   triglyceride (1-16:1, 2-18:1, 3-18:0) [endoplasmic reticulum membrane] -> 0.859411 triglyceride backbone [endoplasmic reticulum membrane] + 0.254413 C16:1 chain [cytoplasm] + 0.284483 C18:0 chain [cytoplasm] + 0.282467 C18:1 chain [cytoplasm]
   Note: pseudo-reaction part of the SLIMEr formalism (PR #112); units in mg/gDWh

91. triglyceride (1-18:0, 2-16:1, 3-18:0) [endoplasmic reticulum membrane] SLIME rxn
   triglyceride (1-18:0, 2-16:1, 3-18:0) [endoplasmic reticulum membrane] -> 0.861427 triglyceride backbone [endoplasmic reticulum membrane] + 0.254413 C16:1 chain [cytoplasm] + 0.568965 C18:0 chain [cytoplasm]
   Note: pseudo-reaction part of the SLIMEr formalism (PR #112); units in mg/gDWh

92. triglyceride (1-18:0, 2-18:1, 3-18:0) [endoplasmic reticulum membrane] SLIME rxn
   triglyceride (1-18:0, 2-18:1, 3-18:0) [endoplasmic reticulum membrane] -> 0.889481 triglyceride backbone [endoplasmic reticulum membrane] + 0.568965 C18:0 chain [cytoplasm] + 0.282467 C18:1 chain [cytoplasm]
   Note: pseudo-reaction part of the SLIMEr formalism (PR #112); units in mg/gDWh

93. triglyceride (1-18:1, 2-16:1, 3-18:0) [endoplasmic reticulum membrane] SLIME rxn
   triglyceride (1-18:1, 2-16:1, 3-18:0) [endoplasmic reticulum membrane] -> 0.859411 triglyceride backbone [endoplasmic reticulum membrane] + 0.254413 C16:1 chain [cytoplasm] + 0.284483 C18:0 chain [cytoplasm] + 0.282467 C18:1 chain [cytoplasm]
   Note: pseudo-reaction part of the SLIMEr formalism (PR #112); units in mg/gDWh

94. triglyceride (1-18:1, 2-18:1, 3-18:0) [endoplasmic reticulum membrane] SLIME rxn
   triglyceride (1-18:1, 2-18:1, 3-18:0) [endoplasmic reticulum membrane] -> 0.887465 triglyceride backbone [endoplasmic reticulum membrane] + 0.284483 C18:0 chain [cytoplasm] + 0.564934 C18:1 chain [cytoplasm]
   Note: pseudo-reaction part of the SLIMEr formalism (PR #112); units in mg/gDWh

95. triglyceride (1-16:0, 2-16:1, 3-18:1) [endoplasmic reticulum membrane] SLIME rxn
   triglyceride (1-16:0, 2-16:1, 3-18:1) [endoplasmic reticulum membrane] -> 0.831358 triglyceride backbone [endoplasmic reticulum membrane] + 0.256429 C16:0 chain [cytoplasm] + 0.254413 C16:1 chain [cytoplasm] + 0.282467 C18:1 chain [cytoplasm]
   Note: pseudo-reaction part of the SLIMEr formalism (PR #112); units in mg/gDWh